AGORA2 Salmonella enterica subsp enterica serovar Enteritidis str CDC 2010K 1457: Nucleotide salvage pathway
Organism: Salmonella enterica subsp enterica serovar Enteritidis str CDC 2010K 1457
4 reactions and 4 genes.

reaction | equation | compartment | EC | gene rule | PMID
ADPT: Adenine Phosphoribosyltransferase | Adenine + 5-Phospho-alpha-D-ribose 1-diphosphate -> AMP + Diphosphate | cytosol | 2.4.2.7, 2.4.2.8 | SEEE1457_RS29870 | -
GUAPRT: Guanine Phosphoribosyltransferase | Guanine + 5-Phospho-alpha-D-ribose 1-diphosphate -> GMP + Diphosphate | cytosol | 2.4.2.22, 2.4.2.7, 2.4.2.8 | SEEE1457_RS26950 or SEEE1457_RS29055 | -
HXPRT: Hypoxanthine Phosphoribosyltransferase (Hypoxanthine) | Hypoxanthine + 5-Phospho-alpha-D-ribose 1-diphosphate -> IMP + Diphosphate | cytosol | 2.4.2.8 | SEEE1457_RS26950 | -
UPPRT: uracil phosphoribosyltransferase | 5-Phospho-alpha-D-ribose 1-diphosphate + uracil -> Diphosphate + UMP | cytosol | 2.4.2.9 | SEEE1457_RS27600 and unknown gene | -